AGORA2 Pediococcus pentosaceus ATCC 25745: Reactions with no subsystem
Organism: Pediococcus pentosaceus ATCC 25745
1 reaction.

1. biomass094
   0.0079397 10-Formyltetrahydrofolate + 0.0079397 2-Demethylmenaquinone 8 + 0.0079397 5-Methyltetrahydrofolate + 0.0079397 acyl carrier protein + 0.0018061 Peptidoglycan polymer (n subunits) + 0.0079397 Adenosylcobalamin + 0.0018061 Anteisoheptadecanoyllipoteichoic acid (n=24), linked, unsubstituted + 0.0018061 Anteisoheptadecanoyllipoteichoic acid (n=24), linked, N-acetyl-D-glucosamine + 0.0018061 Anteisoheptadecanoyllipoteichoic acid (n=24), linked, D-alanine substituted + 0.0018061 Anteisoheptadecanoyllipoteichoic acid (n=24), linked, glucose substituted + 0.26756 L-alanine + 0.0079397 S-Adenosyl-L-methionine + 0.1934 L-arginine + 0.14833 L-asparagine + 0.14833 L-aspartate + 41.2914 ATP + 0.0079397 calcium(2+) + 0.0079397 Chloride + 0.0085871 cardiolipin (tetraoctadecanoyl, n-C18:0) + 0.0085871 cardiolipin (14-methyl-hexadecanoyl, anteiso-C17) + 0.0085871 cardiolipin (15-methyl-hexadecanoyl, iso-C17) + 0.0079397 Coenzyme A + 0.0079397 Co2+ + 0.026124 CTP + 0.0079397 Cu2+ + 0.056954 L-cysteine + 0.016836 dATP + 0.010041 dCTP + 0.010041 dGTP + DNA replication + 0.016836 dTTP + 0.0079397 Flavin adenine dinucleotide oxidized + 0.0079397 Fe2+ + 0.0079397 Fe3+ + 0.26101 L-glutamine + 0.26101 L-glutamate + 0.40933 Glycine + 0.0018061 glycerol teichoic acid (n=45), linked, unsubstituted + 0.0018061 glycerol teichoic acid (n=45), linked, D-ala substituted + 0.0018061 glycerol teichoic acid (n=45), linked, glucose substituted + 0.0079397 Reduced glutathione + 0.042403 GTP + 41.257 proton + 0.081948 L-histidine + 0.0018061 Isoheptadecanoyllipoteichoic acid (n=24), linked, unsubstituted + 0.0018061 Isoheptadecanoyllipoteichoic acid (n=24), linked, N-acetyl-D-glucosamine + 0.0018061 Isoheptadecanoyllipoteichoic acid (n=24), linked, D-alanine substituted + 0.0018061 Isoheptadecanoyllipoteichoic acid (n=24), linked, glucose substituted + 0.27043 L-isoleucine + 0.0079397 potassium + 0.34746 L-leucine + 0.3237 L-lysine + 0.1135 L-methionine + 0.0079397 magnesium + 0.0079397 Mn2+ + 0.0079397 Menaquinone 8 + 0.0079397 Nicotinamide adenine dinucleotide + 0.0079397 Nicotinamide adenine dinucleotide phosphate + 0.0085871 phosphatidylethanolamine (dioctadecanoyl, n-C18:0) + 0.0085871 Phosphatidylethanolamine (14-methyl-hexadecanoyl, anteiso-C17) + 0.0085871 Phosphatidylethanolamine (15-methyl-hexadecanoyl, iso-C17) + 0.0085871 Phosphatidylglycerol (dioctadecanoyl, n-C18:0) + 0.0085871 Phosphatidylglycerol (14-methyl-hexadecanoyl, anteiso-C17) + 0.0085871 Phosphatidylglycerol (15-methyl-hexadecanoyl, iso-C17) + 0.17619 L-phenylalanine + 0.0079397 Protoheme + 0.16103 L-proline + Protein biosynthesis + 0.0079397 Putrescine + 0.0079397 Pyridoxal 5-phosphate + 0.0079397 Ubiquinone-8 + 0.0079397 Riboflavin + RNA transcription + 0.21675 L-serine + 0.0079397 Siroheme + 0.0079397 sulfate + 0.0079397 Spermidine + 0.0018061 Stearoyllipoteichoic acid (n=24), linked, unsubstituted + 0.0018061 Stearoyllipoteichoic acid (n=24), linked, N-acetyl-D-glucosamine + 0.0018061 Stearoyllipoteichoic acid (n=24), linked, D-alanine substituted + 0.0018061 Stearoyllipoteichoic acid (n=24), linked, glucose substituted + 0.0018061 minor teichoic acid (acetylgalactosamine glucose phosphate, n=30) + 0.0079397 5,6,7,8-Tetrahydrofolate + 0.0079397 Thiamine diphosphate + 0.18684 L-threonine + 0.054496 L-tryptophan + 0.11104 L-tyrosine + 0.0018061 Undecaprenyl diphosphate + 0.028225 UTP + 0.30772 L-valine + 0.0079397 Zinc → 0.0072242 Peptidoglycan polymer (n-1 subunits) + 41.257 ADP + 0.0079397 apoprotein + Produced biomass + 0.0079397 Cobinamide + 0.0079397 5,6-Dimethylbenzimidazole + 45.354 Water + 41.2491 hydrogenphosphate + 0.1849 Diphosphate  (cytoplasm)